Cardiolipin Biosynthesis CL(18:2(9Z,12Z)/16:1(9Z)/18:1(9Z)/18:1(9Z)) (SMP0217077)

Organism: Homo sapiens
Category: Metabolite Pathway / Metabolic

Summary
Cardiolipin (CL) is an important component of the inner mitochondrial membrane where it constitutes about 20% of the total lipid composition. It is essential for the optimal function of numerous enzymes that are involved in mitochondrial energy metabolism (Wikipedia). Cardiolipin biosynthesis occurs mainly in the mitochondria, but there also exists an alternative synthesis route for CDP-diacylglycerol that takes place in the endoplasmic reticulum. This second route may supplement this pathway. All membrane-localized enzymes are coloured dark green in the image. First, dihydroxyacetone phosphate (or glycerone phosphate) from glycolysis is used by the cytosolic enzyme glycerol-3-phosphate dehydrogenase [NAD(+)] to synthesize sn-glycerol 3-phosphate. Second, the mitochondrial outer membrane enzyme glycerol-3-phosphate acyltransferase esterifies an acyl-group to the sn-1 position of sn-glycerol 3-phosphate to form 1-acyl-sn-glycerol 3-phosphate (lysophosphatidic acid or LPA). Third, the enzyme 1-acyl-sn-glycerol-3-phosphate acyltransferase converts LPA into phosphatidic acid (PA or 1,2-diacyl-sn-glycerol 3-phosphate) by esterifying an acyl-group to the sn-2 position of the glycerol backbone. PA is then transferred to the inner mitochondrial membrane to continue cardiolipin synthesis. Fourth, magnesium-dependent phosphatidate cytidylyltransferase catalyzes the conversion of PA into CDP-diacylglycerol. Fifth, CDP-diacylglycerol--glycerol-3-phosphate 3-phosphatidyltransferase synthesizes phosphatidylglycerophosphate (PGP). Sixth, phosphatidylglycerophosphatase and protein-tyrosine phosphatase dephosphorylates PGP to form phosphatidylglycerol (PG). Last, cardiolipin synthase catalyzes the synthesis of cardiolipin by transferring a phosphatidyl group from a second CDP-diacylglycerol to PG. It requires a divalent metal cation cofactor.

References
PMID 16678169, PMID 21173190, PMID 22409430, PMID 18238778, PMID 16460752, PMID 24549054, PMID 7772607, PMID 14702039, PMID 17974005